AGORA2 Clostridiaceae nov ERR2221361: Histidine metabolism
Organism: Clostridiaceae nov ERR2221361
7 reactions and 8 genes.

1. Histidase, EC 4.3.1.3
   L-histidine -> Ammonium + Urocanate  (cytosol)
   Genes: ERR2221361.contigs.RAST.CDS.2762

2. Urocanase, EC 4.2.1.49
   H2O + Urocanate -> 4-Imidazolone-5-propanoate  (cytosol)
   Genes: ERR2221361.contigs.RAST.CDS.502

3. Imidazolonepropionase, EC 3.5.2.7
   4-Imidazolone-5-propanoate + H2O -> N-Formimidoyl-L-glutamate + H+  (cytosol)
   Genes: ERR2221361.contigs.RAST.CDS.2760

4. formimidoylglutamase, EC 3.5.3.8
   N-Formimidoyl-L-glutamate + H2O + H+ -> Formamide + L-glutamate  (cytosol)
   Genes: ERR2221361.contigs.RAST.CDS.873

5. histidinol-phosphatase, EC 3.1.3.15
   H2O + L-Histidinol phosphate -> L-Histidinol + phosphate  (cytosol)
   Genes: ERR2221361.contigs.RAST.CDS.2957 or ERR2221361.contigs.RAST.CDS.789

6. Imidazole Acetaldeyde Dehydrogenase, EC 1.2.1.3
   H2O + imidazole-4-acetaldehyde + NAD+ -> 2 H+ + imidazol-4-ylacetate + NADH  (cytosol)
   Genes: ERR2221361.contigs.RAST.CDS.2834

7. iad[c] amidohydrolase, EC 3.5.1.4
   H2O + Indole-3-acetamide -> indole-3-acetate + Ammonium  (cytosol)
   Genes: ERR2221361.contigs.RAST.CDS.1221

Genes: ERR2221361.contigs.RAST.CDS.873, ERR2221361.contigs.RAST.CDS.2762, ERR2221361.contigs.RAST.CDS.2957, ERR2221361.contigs.RAST.CDS.789, ERR2221361.contigs.RAST.CDS.2834, ERR2221361.contigs.RAST.CDS.1221, ERR2221361.contigs.RAST.CDS.2760, ERR2221361.contigs.RAST.CDS.502